Model Exported from COBRA Toolbox (emilpaulitz/PCM): lipid remodeling, cold stress (part 2 of 2)
Organism: an organism or community that the file does not name
153 reactions and 2 genes.

reaction | equation | compartment | EC | gene rule | PMID
phytyl ester synthase | [FA0705] CoA 16:1(7Z) [cis-hexadec-7-enoyl-CoA] [chloroplastMembrane] + [GL0201] DG(18:2(9Z,12Z)_18:3(9Z,12Z,15Z)) [chloroplastMembrane] → CoA [chloroplast] + [GL0301] TG(16:1(7Z)_18:2(9Z,12Z)_18:3(9Z,12Z,15Z)) [plastoglobuli] | several | 2.3.1.- | ATBay_0_1G50140 or ATBay_0_3G35930 | -
phytyl ester synthase | [FA0705] CoA 16:1(7Z) [cis-hexadec-7-enoyl-CoA] [chloroplastMembrane] + [GL0201] DG(18:3(9Z,12Z,15Z)/18:3(9Z,12Z,15Z)) [chloroplastMembrane] → CoA [chloroplast] + [GL0301] TG(18:3(9Z,12Z,15Z)/18:3(9Z,12Z,15Z)/16:1(7Z)) [plastoglobuli] | several | 2.3.1.- | ATBay_0_1G50140 or ATBay_0_3G35930 | -
phytyl ester synthase | [FA0705] CoA 16:2(7Z,10Z) [(7Z,10Z)-Hexadecadienoyl-CoA] [chloroplastMembrane] + [GL0201] DG(16:0/16:0) [chloroplastMembrane] → CoA [chloroplast] + [GL0301] TG(16:0/16:0/16:2(7Z,10Z)) [plastoglobuli] | several | 2.3.1.- | ATBay_0_1G50140 or ATBay_0_3G35930 | -
phytyl ester synthase | [FA0706] 16:0-acp [Hexadecanoyl-[acyl-carrier-protein]] [chloroplast] + [GL0201] DG(16:1(7Z)_16:2(7Z,10Z)) [chloroplastMembrane] → holo-[acyl-carrier-protein] [chloroplast] + [GL0301] TG(16:0_16:1(7Z)_16:2(7Z,10Z)) [plastoglobuli] | several | 2.3.1.- | ATBay_0_1G50140 or ATBay_0_3G35930 | -
phytyl ester synthase | [FA0705] CoA 16:2(7Z,10Z) [(7Z,10Z)-Hexadecadienoyl-CoA] [chloroplastMembrane] + [GL0201] DG(16:1(7Z)_16:0) [chloroplastMembrane] → CoA [chloroplast] + [GL0301] TG(16:0_16:1(7Z)_16:2(7Z,10Z)) [plastoglobuli] | several | 2.3.1.- | ATBay_0_1G50140 or ATBay_0_3G35930 | -
phytyl ester synthase | [FA0705] CoA 16:2(7Z,10Z) [(7Z,10Z)-Hexadecadienoyl-CoA] [chloroplastMembrane] + [GL0201] DG(16:1(7Z)/16:1(7Z)) [chloroplastMembrane] → CoA [chloroplast] + [GL0301] TG(16:1(7Z)_16:1(7Z)_16:2(7Z,10Z)) [plastoglobuli] | several | 2.3.1.- | ATBay_0_1G50140 or ATBay_0_3G35930 | -
phytyl ester synthase | [FA0705] CoA 16:2(7Z,10Z) [(7Z,10Z)-Hexadecadienoyl-CoA] [chloroplastMembrane] + [GL0201] DG(16:1(7Z)_16:2(7Z,10Z)) [chloroplastMembrane] → CoA [chloroplast] + [GL0301] TG(16:1(7Z)_16:2(7Z,10Z)_16:2(7Z,10Z)) [plastoglobuli] | several | 2.3.1.- | ATBay_0_1G50140 or ATBay_0_3G35930 | -
phytyl ester synthase | [FA0705] CoA 16:2(7Z,10Z) [(7Z,10Z)-Hexadecadienoyl-CoA] [chloroplastMembrane] + [GL0201] DG(16:2(7Z,10Z)/16:2(7Z,10Z)) [chloroplastMembrane] → CoA [chloroplast] + [GL0301] TG(16:2(7Z,10Z)/16:2(7Z,10Z)/16:2(7Z,10Z)) [plastoglobuli] | several | 2.3.1.- | ATBay_0_1G50140 or ATBay_0_3G35930 | -
phytyl ester synthase | [FA0705] CoA 16:2(7Z,10Z) [(7Z,10Z)-Hexadecadienoyl-CoA] [chloroplastMembrane] + [GL0201] DG(16:2(7Z,10Z)/16:3(7Z,10Z,13Z)) [chloroplastMembrane] → CoA [chloroplast] + [GL0301] TG(16:2(7Z,10Z)_16:2(7Z,10Z)_16:3(7Z,10Z,13Z)) [plastoglobuli] | several | 2.3.1.- | ATBay_0_1G50140 or ATBay_0_3G35930 | -
phytyl ester synthase | [FA0705] CoA 16:2(7Z,10Z) [(7Z,10Z)-Hexadecadienoyl-CoA] [chloroplastMembrane] + [GL0201] DG(18:1(9Z)/16:0), prokaryotic [chloroplastMembrane] → CoA [chloroplast] + [GL0301] TG(16:0_16:2(7Z,10Z)_18:1(9Z)) [plastoglobuli] | several | 2.3.1.- | ATBay_0_1G50140 or ATBay_0_3G35930 | -
phytyl ester synthase | [FA0705] CoA 16:2(7Z,10Z) [(7Z,10Z)-Hexadecadienoyl-CoA] [chloroplastMembrane] + [GL0201] DG(18:1(9Z)/16:1(7Z)), prokaryotic [chloroplastMembrane] → CoA [chloroplast] + [GL0301] TG(16:1(7Z)_16:2(7Z,10Z)_18:1(9Z)) [plastoglobuli] | several | 2.3.1.- | ATBay_0_1G50140 or ATBay_0_3G35930 | -
phytyl ester synthase | [FA0705] CoA 16:2(7Z,10Z) [(7Z,10Z)-Hexadecadienoyl-CoA] [chloroplastMembrane] + [GL0201] DG(16:0/18:3(9Z,12Z,15Z)), eukaryotic [chloroplastMembrane] → CoA [chloroplast] + [GL0301] TG(16:0_16:2(7Z,10Z)_18:3(9Z,12Z,15Z)) [plastoglobuli] | several | 2.3.1.- | ATBay_0_1G50140 or ATBay_0_3G35930 | -
phytyl ester synthase | [FA0705] CoA 16:2(7Z,10Z) [(7Z,10Z)-Hexadecadienoyl-CoA] [chloroplastMembrane] + [GL0201] DG(18:1(9Z)/16:2(7Z,10Z)), prokaryotic [chloroplastMembrane] → CoA [chloroplast] + [GL0301] TG(16:2(7Z,10Z)_16:2(7Z,10Z)_18:1(9Z)) [plastoglobuli] | several | 2.3.1.- | ATBay_0_1G50140 or ATBay_0_3G35930 | -
phytyl ester synthase | [FA0705] CoA 16:2(7Z,10Z) [(7Z,10Z)-Hexadecadienoyl-CoA] [chloroplastMembrane] + [GL0201] DG(18:2(9Z,12Z)/16:1(7Z)), prokaryotic [chloroplastMembrane] → CoA [chloroplast] + [GL0301] TG(16:1(7Z)_16:2(7Z,10Z)_18:2(9Z,12Z)) [plastoglobuli] | several | 2.3.1.- | ATBay_0_1G50140 or ATBay_0_3G35930 | -
phytyl ester synthase | [FA0706] 16:0-acp [Hexadecanoyl-[acyl-carrier-protein]] [chloroplast] + [GL0201] DG(16:2(7Z,10Z)/16:2(7Z,10Z)) [chloroplastMembrane] → holo-[acyl-carrier-protein] [chloroplast] + [GL0301] TG(16:2(7Z,10Z)/16:2(7Z,10Z)/16:0) [plastoglobuli] | several | 2.3.1.- | ATBay_0_1G50140 or ATBay_0_3G35930 | -
phytyl ester synthase | [FA0705] CoA 16:2(7Z,10Z) [(7Z,10Z)-Hexadecadienoyl-CoA] [chloroplastMembrane] + [GL0201] DG(18:2(9Z,12Z)/16:2(7Z,10Z)), prokaryotic [chloroplastMembrane] → CoA [chloroplast] + [GL0301] TG(16:2(7Z,10Z)_16:2(7Z,10Z)_18:2(9Z,12Z)) [plastoglobuli] | several | 2.3.1.- | ATBay_0_1G50140 or ATBay_0_3G35930 | -
phytyl ester synthase | [FA0705] CoA 16:2(7Z,10Z) [(7Z,10Z)-Hexadecadienoyl-CoA] [chloroplastMembrane] + [GL0201] DG(18:3(9Z,12Z,15Z)/16:2(7Z,10Z)), prokaryotic [chloroplastMembrane] → CoA [chloroplast] + [GL0301] TG(16:2(7Z,10Z)_16:2(7Z,10Z)_18:3(9Z,12Z,15Z)) [plastoglobuli] | several | 2.3.1.- | ATBay_0_1G50140 or ATBay_0_3G35930 | -
phytyl ester synthase | [FA0705] CoA 16:2(7Z,10Z) [(7Z,10Z)-Hexadecadienoyl-CoA] [chloroplastMembrane] + [GL0201] DG(18:3(9Z,12Z,15Z)/16:3(7Z,10Z,13Z)), prokaryotic [chloroplastMembrane] → CoA [chloroplast] + [GL0301] TG(16:2(7Z,10Z)_16:3(7Z,10Z,13Z)_18:3(9Z,12Z,15Z)) [plastoglobuli] | several | 2.3.1.- | ATBay_0_1G50140 or ATBay_0_3G35930 | -
phytyl ester synthase | [FA0705] CoA 16:2(7Z,10Z) [(7Z,10Z)-Hexadecadienoyl-CoA] [chloroplastMembrane] + [GL0201] DG(18:1(9Z)_18:2(9Z,12Z)) [chloroplastMembrane] → CoA [chloroplast] + [GL0301] TG(16:2(7Z,10Z)_18:1(9Z)_18:2(9Z,12Z)) [plastoglobuli] | several | 2.3.1.- | ATBay_0_1G50140 or ATBay_0_3G35930 | -
phytyl ester synthase | [FA0705] CoA 16:2(7Z,10Z) [(7Z,10Z)-Hexadecadienoyl-CoA] [chloroplastMembrane] + [GL0201] DG(18:2(9Z,12Z)/18:2(9Z,12Z)) [chloroplastMembrane] → CoA [chloroplast] + [GL0301] TG(16:2(7Z,10Z)_18:2(9Z,12Z)_18:2(9Z,12Z)) [plastoglobuli] | several | 2.3.1.- | ATBay_0_1G50140 or ATBay_0_3G35930 | -
phytyl ester synthase | [FA0705] CoA 16:2(7Z,10Z) [(7Z,10Z)-Hexadecadienoyl-CoA] [chloroplastMembrane] + [GL0201] DG(18:2(9Z,12Z)_18:3(9Z,12Z,15Z)) [chloroplastMembrane] → CoA [chloroplast] + [GL0301] TG(16:2(7Z,10Z)_18:2(9Z,12Z)_18:3(9Z,12Z,15Z)) [plastoglobuli] | several | 2.3.1.- | ATBay_0_1G50140 or ATBay_0_3G35930 | -
phytyl ester synthase | [FA0705] CoA 16:2(7Z,10Z) [(7Z,10Z)-Hexadecadienoyl-CoA] [chloroplastMembrane] + [GL0201] DG(18:3(9Z,12Z,15Z)/18:3(9Z,12Z,15Z)) [chloroplastMembrane] → CoA [chloroplast] + [GL0301] TG(16:2(7Z,10Z)_18:3(9Z,12Z,15Z)_18:3(9Z,12Z,15Z)) [plastoglobuli] | several | 2.3.1.- | ATBay_0_1G50140 or ATBay_0_3G35930 | -
phytyl ester synthase | [FA0705] CoA 16:3(7Z,10Z,13Z) [(7Z,10Z,13Z)-Hexadecatrienoyl-CoA] [chloroplastMembrane] + [GL0201] DG(16:0/16:0) [chloroplastMembrane] → CoA [chloroplast] + [GL0301] TG(16:0/16:0/16:3(7Z,10Z,13Z)) [plastoglobuli] | several | 2.3.1.- | ATBay_0_1G50140 or ATBay_0_3G35930 | -
phytyl ester synthase | [FA0705] CoA 16:3(7Z,10Z,13Z) [(7Z,10Z,13Z)-Hexadecatrienoyl-CoA] [chloroplastMembrane] + [GL0201] DG(16:1(7Z)_16:0) [chloroplastMembrane] → CoA [chloroplast] + [GL0301] TG(16:1(7Z)/16:0/16:3(7Z,10Z,13Z)) [plastoglobuli] | several | 2.3.1.- | ATBay_0_1G50140 or ATBay_0_3G35930 | -
phytyl ester synthase | [FA0706] 16:0-acp [Hexadecanoyl-[acyl-carrier-protein]] [chloroplast] + [GL0201] DG(16:2(7Z,10Z)/16:3(7Z,10Z,13Z)) [chloroplastMembrane] → holo-[acyl-carrier-protein] [chloroplast] + [GL0301] TG(16:2(7Z,10Z)/16:3(7Z,10Z,13Z)/16:0) [plastoglobuli] | several | 2.3.1.- | ATBay_0_1G50140 or ATBay_0_3G35930 | -
phytyl ester synthase | [FA0705] CoA 16:3(7Z,10Z,13Z) [(7Z,10Z,13Z)-Hexadecatrienoyl-CoA] [chloroplastMembrane] + [GL0201] DG(16:1(7Z)/16:1(7Z)) [chloroplastMembrane] → CoA [chloroplast] + [GL0301] TG(16:1(7Z)/16:1(7Z)/16:3(7Z,10Z,13Z)) [plastoglobuli] | several | 2.3.1.- | ATBay_0_1G50140 or ATBay_0_3G35930 | -
phytyl ester synthase | [FA0705] CoA 16:3(7Z,10Z,13Z) [(7Z,10Z,13Z)-Hexadecatrienoyl-CoA] [chloroplastMembrane] + [GL0201] DG(16:1(7Z)_16:2(7Z,10Z)) [chloroplastMembrane] → CoA [chloroplast] + [GL0301] TG(16:1(7Z)_16:2(7Z,10Z)_16:3(7Z,10Z,13Z)) [plastoglobuli] | several | 2.3.1.- | ATBay_0_1G50140 or ATBay_0_3G35930 | -
phytyl ester synthase | [FA0705] CoA 16:3(7Z,10Z,13Z) [(7Z,10Z,13Z)-Hexadecatrienoyl-CoA] [chloroplastMembrane] + [GL0201] DG(16:2(7Z,10Z)/16:2(7Z,10Z)) [chloroplastMembrane] → CoA [chloroplast] + [GL0301] TG(16:2(7Z,10Z)_16:2(7Z,10Z)_16:3(7Z,10Z,13Z)) [plastoglobuli] | several | 2.3.1.- | ATBay_0_1G50140 or ATBay_0_3G35930 | -
phytyl ester synthase | [FA0705] CoA 16:3(7Z,10Z,13Z) [(7Z,10Z,13Z)-Hexadecatrienoyl-CoA] [chloroplastMembrane] + [GL0201] DG(16:2(7Z,10Z)/16:3(7Z,10Z,13Z)) [chloroplastMembrane] → CoA [chloroplast] + [GL0301] TG(16:2(7Z,10Z)/16:3(7Z,10Z,13Z)/16:3(7Z,10Z,13Z)) [plastoglobuli] | several | 2.3.1.- | ATBay_0_1G50140 or ATBay_0_3G35930 | -
phytyl ester synthase | [FA0705] CoA 16:3(7Z,10Z,13Z) [(7Z,10Z,13Z)-Hexadecatrienoyl-CoA] [chloroplastMembrane] + [GL0201] DG(18:1(9Z)/16:0), prokaryotic [chloroplastMembrane] → CoA [chloroplast] + [GL0301] TG(18:1(9Z)/16:0/16:3(7Z,10Z,13Z)) [plastoglobuli] | several | 2.3.1.- | ATBay_0_1G50140 or ATBay_0_3G35930 | -
phytyl ester synthase | [FA0705] CoA 16:3(7Z,10Z,13Z) [(7Z,10Z,13Z)-Hexadecatrienoyl-CoA] [chloroplastMembrane] + [GL0201] DG(18:1(9Z)/16:1(7Z)), prokaryotic [chloroplastMembrane] → CoA [chloroplast] + [GL0301] TG(18:1(9Z)/16:1(7Z)/16:3(7Z,10Z,13Z)) [plastoglobuli] | several | 2.3.1.- | ATBay_0_1G50140 or ATBay_0_3G35930 | -
phytyl ester synthase | [FA0705] CoA 16:3(7Z,10Z,13Z) [(7Z,10Z,13Z)-Hexadecatrienoyl-CoA] [chloroplastMembrane] + [GL0201] DG(16:0/18:3(9Z,12Z,15Z)), eukaryotic [chloroplastMembrane] → CoA [chloroplast] + [GL0301] TG(16:0_16:3(7Z,10Z,13Z)_18:3(9Z,12Z,15Z)) [plastoglobuli] | several | 2.3.1.- | ATBay_0_1G50140 or ATBay_0_3G35930 | -
phytyl ester synthase | [FA0705] CoA 16:3(7Z,10Z,13Z) [(7Z,10Z,13Z)-Hexadecatrienoyl-CoA] [chloroplastMembrane] + [GL0201] DG(18:1(9Z)/16:2(7Z,10Z)), prokaryotic [chloroplastMembrane] → CoA [chloroplast] + [GL0301] TG(16:2(7Z,10Z)_16:3(7Z,10Z,13Z)_18:1(9Z)) [plastoglobuli] | several | 2.3.1.- | ATBay_0_1G50140 or ATBay_0_3G35930 | -
phytyl ester synthase | [FA0705] CoA 16:3(7Z,10Z,13Z) [(7Z,10Z,13Z)-Hexadecatrienoyl-CoA] [chloroplastMembrane] + [GL0201] DG(18:2(9Z,12Z)/16:1(7Z)), prokaryotic [chloroplastMembrane] → CoA [chloroplast] + [GL0301] TG(16:1(7Z)_16:3(7Z,10Z,13Z)_18:2(9Z,12Z)) [plastoglobuli] | several | 2.3.1.- | ATBay_0_1G50140 or ATBay_0_3G35930 | -
phytyl ester synthase | [FA0705] CoA 16:3(7Z,10Z,13Z) [(7Z,10Z,13Z)-Hexadecatrienoyl-CoA] [chloroplastMembrane] + [GL0201] DG(18:2(9Z,12Z)/16:2(7Z,10Z)), prokaryotic [chloroplastMembrane] → CoA [chloroplast] + [GL0301] TG(16:2(7Z,10Z)_16:3(7Z,10Z,13Z)_18:2(9Z,12Z)) [plastoglobuli] | several | 2.3.1.- | ATBay_0_1G50140 or ATBay_0_3G35930 | -
phytyl ester synthase | [FA0706] 16:0-acp [Hexadecanoyl-[acyl-carrier-protein]] [chloroplast] + [GL0201] DG(18:1(9Z)/16:0), prokaryotic [chloroplastMembrane] → holo-[acyl-carrier-protein] [chloroplast] + [GL0301] TG(16:0_16:0_18:1(9Z)) [plastoglobuli] | several | 2.3.1.- | ATBay_0_1G50140 or ATBay_0_3G35930 | -
phytyl ester synthase | [FA0705] CoA 16:3(7Z,10Z,13Z) [(7Z,10Z,13Z)-Hexadecatrienoyl-CoA] [chloroplastMembrane] + [GL0201] DG(18:3(9Z,12Z,15Z)/16:2(7Z,10Z)), prokaryotic [chloroplastMembrane] → CoA [chloroplast] + [GL0301] TG(16:2(7Z,10Z)_16:3(7Z,10Z,13Z)_18:3(9Z,12Z,15Z)) [plastoglobuli] | several | 2.3.1.- | ATBay_0_1G50140 or ATBay_0_3G35930 | -
phytyl ester synthase | [FA0705] CoA 16:3(7Z,10Z,13Z) [(7Z,10Z,13Z)-Hexadecatrienoyl-CoA] [chloroplastMembrane] + [GL0201] DG(18:3(9Z,12Z,15Z)/16:3(7Z,10Z,13Z)), prokaryotic [chloroplastMembrane] → CoA [chloroplast] + [GL0301] TG(18:3(9Z,12Z,15Z)/16:3(7Z,10Z,13Z)/16:3(7Z,10Z,13Z)) [plastoglobuli] | several | 2.3.1.- | ATBay_0_1G50140 or ATBay_0_3G35930 | -
phytyl ester synthase | [FA0705] CoA 16:3(7Z,10Z,13Z) [(7Z,10Z,13Z)-Hexadecatrienoyl-CoA] [chloroplastMembrane] + [GL0201] DG(18:1(9Z)_18:2(9Z,12Z)) [chloroplastMembrane] → CoA [chloroplast] + [GL0301] TG(16:3(7Z,10Z,13Z)_18:1(9Z)_18:2(9Z,12Z)) [plastoglobuli] | several | 2.3.1.- | ATBay_0_1G50140 or ATBay_0_3G35930 | -
phytyl ester synthase | [FA0705] CoA 16:3(7Z,10Z,13Z) [(7Z,10Z,13Z)-Hexadecatrienoyl-CoA] [chloroplastMembrane] + [GL0201] DG(18:2(9Z,12Z)/18:2(9Z,12Z)) [chloroplastMembrane] → CoA [chloroplast] + [GL0301] TG(16:3(7Z,10Z,13Z)_18:2(9Z,12Z)_18:2(9Z,12Z)) [plastoglobuli] | several | 2.3.1.- | ATBay_0_1G50140 or ATBay_0_3G35930 | -
phytyl ester synthase | [FA0705] CoA 16:3(7Z,10Z,13Z) [(7Z,10Z,13Z)-Hexadecatrienoyl-CoA] [chloroplastMembrane] + [GL0201] DG(18:2(9Z,12Z)_18:3(9Z,12Z,15Z)) [chloroplastMembrane] → CoA [chloroplast] + [GL0301] TG(16:3(7Z,10Z,13Z)_18:2(9Z,12Z)_18:3(9Z,12Z,15Z)) [plastoglobuli] | several | 2.3.1.- | ATBay_0_1G50140 or ATBay_0_3G35930 | -
phytyl ester synthase | [FA0705] CoA 16:3(7Z,10Z,13Z) [(7Z,10Z,13Z)-Hexadecatrienoyl-CoA] [chloroplastMembrane] + [GL0201] DG(18:3(9Z,12Z,15Z)/18:3(9Z,12Z,15Z)) [chloroplastMembrane] → CoA [chloroplast] + [GL0301] TG(16:3(7Z,10Z,13Z)_18:3(9Z,12Z,15Z)_18:3(9Z,12Z,15Z)) [plastoglobuli] | several | 2.3.1.- | ATBay_0_1G50140 or ATBay_0_3G35930 | -
phytyl ester synthase | [FA0706] 18:0-acp [Stearoyl-(acyl-carrier-protein)] [chloroplast] + [GL0201] DG(16:0/16:0) [chloroplastMembrane] → holo-[acyl-carrier-protein] [chloroplast] + [GL0301] TG(16:0/16:0/18:0) [plastoglobuli] | several | 2.3.1.- | ATBay_0_1G50140 or ATBay_0_3G35930 | -
phytyl ester synthase | [FA0706] 18:0-acp [Stearoyl-(acyl-carrier-protein)] [chloroplast] + [GL0201] DG(16:1(7Z)_16:0) [chloroplastMembrane] → holo-[acyl-carrier-protein] [chloroplast] + [GL0301] TG(16:1(7Z)/16:0/18:0) [plastoglobuli] | several | 2.3.1.- | ATBay_0_1G50140 or ATBay_0_3G35930 | -
phytyl ester synthase | [FA0706] 18:0-acp [Stearoyl-(acyl-carrier-protein)] [chloroplast] + [GL0201] DG(16:1(7Z)/16:1(7Z)) [chloroplastMembrane] → holo-[acyl-carrier-protein] [chloroplast] + [GL0301] TG(16:1(7Z)/16:1(7Z)/18:0) [plastoglobuli] | several | 2.3.1.- | ATBay_0_1G50140 or ATBay_0_3G35930 | -
phytyl ester synthase | [FA0706] 16:0-acp [Hexadecanoyl-[acyl-carrier-protein]] [chloroplast] + [GL0201] DG(18:1(9Z)/16:1(7Z)), prokaryotic [chloroplastMembrane] → holo-[acyl-carrier-protein] [chloroplast] + [GL0301] TG(16:0_16:1(7Z)_18:1(9Z)) [plastoglobuli] | several | 2.3.1.- | ATBay_0_1G50140 or ATBay_0_3G35930 | -
phytyl ester synthase | [FA0706] 18:0-acp [Stearoyl-(acyl-carrier-protein)] [chloroplast] + [GL0201] DG(16:1(7Z)_16:2(7Z,10Z)) [chloroplastMembrane] → holo-[acyl-carrier-protein] [chloroplast] + [GL0301] TG(16:1(7Z)/16:2(7Z,10Z)/18:0) [plastoglobuli] | several | 2.3.1.- | ATBay_0_1G50140 or ATBay_0_3G35930 | -
phytyl ester synthase | [FA0706] 18:0-acp [Stearoyl-(acyl-carrier-protein)] [chloroplast] + [GL0201] DG(16:2(7Z,10Z)/16:2(7Z,10Z)) [chloroplastMembrane] → holo-[acyl-carrier-protein] [chloroplast] + [GL0301] TG(16:2(7Z,10Z)/16:2(7Z,10Z)/18:0) [plastoglobuli] | several | 2.3.1.- | ATBay_0_1G50140 or ATBay_0_3G35930 | -
phytyl ester synthase | [FA0706] 18:0-acp [Stearoyl-(acyl-carrier-protein)] [chloroplast] + [GL0201] DG(16:2(7Z,10Z)/16:3(7Z,10Z,13Z)) [chloroplastMembrane] → holo-[acyl-carrier-protein] [chloroplast] + [GL0301] TG(16:2(7Z,10Z)/16:3(7Z,10Z,13Z)/18:0) [plastoglobuli] | several | 2.3.1.- | ATBay_0_1G50140 or ATBay_0_3G35930 | -
phytyl ester synthase | [FA0706] 18:0-acp [Stearoyl-(acyl-carrier-protein)] [chloroplast] + [GL0201] DG(18:1(9Z)/16:0), prokaryotic [chloroplastMembrane] → holo-[acyl-carrier-protein] [chloroplast] + [GL0301] TG(18:1(9Z)/16:0/18:0) [plastoglobuli] | several | 2.3.1.- | ATBay_0_1G50140 or ATBay_0_3G35930 | -
phytyl ester synthase | [FA0706] 18:0-acp [Stearoyl-(acyl-carrier-protein)] [chloroplast] + [GL0201] DG(18:1(9Z)/16:1(7Z)), prokaryotic [chloroplastMembrane] → holo-[acyl-carrier-protein] [chloroplast] + [GL0301] TG(18:1(9Z)/16:1(7Z)/18:0) [plastoglobuli] | several | 2.3.1.- | ATBay_0_1G50140 or ATBay_0_3G35930 | -
phytyl ester synthase | [FA0706] 18:0-acp [Stearoyl-(acyl-carrier-protein)] [chloroplast] + [GL0201] DG(16:0/18:3(9Z,12Z,15Z)), eukaryotic [chloroplastMembrane] → holo-[acyl-carrier-protein] [chloroplast] + [GL0301] TG(16:0/18:3(9Z,12Z,15Z)/18:0) [plastoglobuli] | several | 2.3.1.- | ATBay_0_1G50140 or ATBay_0_3G35930 | -
phytyl ester synthase | [FA0706] 18:0-acp [Stearoyl-(acyl-carrier-protein)] [chloroplast] + [GL0201] DG(18:1(9Z)/16:2(7Z,10Z)), prokaryotic [chloroplastMembrane] → holo-[acyl-carrier-protein] [chloroplast] + [GL0301] TG(18:1(9Z)/16:2(7Z,10Z)/18:0) [plastoglobuli] | several | 2.3.1.- | ATBay_0_1G50140 or ATBay_0_3G35930 | -
phytyl ester synthase | [FA0706] 18:0-acp [Stearoyl-(acyl-carrier-protein)] [chloroplast] + [GL0201] DG(18:2(9Z,12Z)/16:1(7Z)), prokaryotic [chloroplastMembrane] → holo-[acyl-carrier-protein] [chloroplast] + [GL0301] TG(18:2(9Z,12Z)/16:1(7Z)/18:0) [plastoglobuli] | several | 2.3.1.- | ATBay_0_1G50140 or ATBay_0_3G35930 | -
phytyl ester synthase | [FA0706] 18:0-acp [Stearoyl-(acyl-carrier-protein)] [chloroplast] + [GL0201] DG(18:2(9Z,12Z)/16:2(7Z,10Z)), prokaryotic [chloroplastMembrane] → holo-[acyl-carrier-protein] [chloroplast] + [GL0301] TG(18:2(9Z,12Z)/16:2(7Z,10Z)/18:0) [plastoglobuli] | several | 2.3.1.- | ATBay_0_1G50140 or ATBay_0_3G35930 | -
phytyl ester synthase | [FA0706] 16:0-acp [Hexadecanoyl-[acyl-carrier-protein]] [chloroplast] + [GL0201] DG(16:0/18:3(9Z,12Z,15Z)), eukaryotic [chloroplastMembrane] → holo-[acyl-carrier-protein] [chloroplast] + [GL0301] TG(16:0_16:0_18:3(9Z,12Z,15Z)) [plastoglobuli] | several | 2.3.1.- | ATBay_0_1G50140 or ATBay_0_3G35930 | -
phytyl ester synthase | [FA0706] 18:0-acp [Stearoyl-(acyl-carrier-protein)] [chloroplast] + [GL0201] DG(18:3(9Z,12Z,15Z)/16:2(7Z,10Z)), prokaryotic [chloroplastMembrane] → holo-[acyl-carrier-protein] [chloroplast] + [GL0301] TG(18:3(9Z,12Z,15Z)/16:2(7Z,10Z)/18:0) [plastoglobuli] | several | 2.3.1.- | ATBay_0_1G50140 or ATBay_0_3G35930 | -
phytyl ester synthase | [FA0706] 18:0-acp [Stearoyl-(acyl-carrier-protein)] [chloroplast] + [GL0201] DG(18:3(9Z,12Z,15Z)/16:3(7Z,10Z,13Z)), prokaryotic [chloroplastMembrane] → holo-[acyl-carrier-protein] [chloroplast] + [GL0301] TG(18:3(9Z,12Z,15Z)/16:3(7Z,10Z,13Z)/18:0) [plastoglobuli] | several | 2.3.1.- | ATBay_0_1G50140 or ATBay_0_3G35930 | -
phytyl ester synthase | [FA0706] 18:0-acp [Stearoyl-(acyl-carrier-protein)] [chloroplast] + [GL0201] DG(18:1(9Z)_18:2(9Z,12Z)) [chloroplastMembrane] → holo-[acyl-carrier-protein] [chloroplast] + [GL0301] TG(18:1(9Z)/18:2(9Z,12Z)/18:0) [plastoglobuli] | several | 2.3.1.- | ATBay_0_1G50140 or ATBay_0_3G35930 | -
phytyl ester synthase | [FA0706] 18:0-acp [Stearoyl-(acyl-carrier-protein)] [chloroplast] + [GL0201] DG(18:2(9Z,12Z)/18:2(9Z,12Z)) [chloroplastMembrane] → holo-[acyl-carrier-protein] [chloroplast] + [GL0301] TG(18:2(9Z,12Z)/18:2(9Z,12Z)/18:0) [plastoglobuli] | several | 2.3.1.- | ATBay_0_1G50140 or ATBay_0_3G35930 | -
phytyl ester synthase | [FA0706] 18:0-acp [Stearoyl-(acyl-carrier-protein)] [chloroplast] + [GL0201] DG(18:2(9Z,12Z)_18:3(9Z,12Z,15Z)) [chloroplastMembrane] → holo-[acyl-carrier-protein] [chloroplast] + [GL0301] TG(18:2(9Z,12Z)/18:3(9Z,12Z,15Z)/18:0) [plastoglobuli] | several | 2.3.1.- | ATBay_0_1G50140 or ATBay_0_3G35930 | -
phytyl ester synthase | [FA0706] 18:0-acp [Stearoyl-(acyl-carrier-protein)] [chloroplast] + [GL0201] DG(18:3(9Z,12Z,15Z)/18:3(9Z,12Z,15Z)) [chloroplastMembrane] → holo-[acyl-carrier-protein] [chloroplast] + [GL0301] TG(18:3(9Z,12Z,15Z)/18:3(9Z,12Z,15Z)/18:0) [plastoglobuli] | several | 2.3.1.- | ATBay_0_1G50140 or ATBay_0_3G35930 | -
phytyl ester synthase | [FA0706] 18:1(9Z)-acp [Oleoyl-(acyl-carrier-protein)] [chloroplast] + [GL0201] DG(16:0/16:0) [chloroplastMembrane] → holo-[acyl-carrier-protein] [chloroplast] + [GL0301] TG(16:0_16:0_18:1(9Z)) [plastoglobuli] | several | 2.3.1.- | ATBay_0_1G50140 or ATBay_0_3G35930 | -
phytyl ester synthase | [FA0706] 18:1(9Z)-acp [Oleoyl-(acyl-carrier-protein)] [chloroplast] + [GL0201] DG(16:1(7Z)_16:0) [chloroplastMembrane] → holo-[acyl-carrier-protein] [chloroplast] + [GL0301] TG(16:0_16:1(7Z)_18:1(9Z)) [plastoglobuli] | several | 2.3.1.- | ATBay_0_1G50140 or ATBay_0_3G35930 | -
phytyl ester synthase | [FA0706] 18:1(9Z)-acp [Oleoyl-(acyl-carrier-protein)] [chloroplast] + [GL0201] DG(16:1(7Z)/16:1(7Z)) [chloroplastMembrane] → holo-[acyl-carrier-protein] [chloroplast] + [GL0301] TG(16:1(7Z)_16:1(7Z)_18:1(9Z)) [plastoglobuli] | several | 2.3.1.- | ATBay_0_1G50140 or ATBay_0_3G35930 | -
phytyl ester synthase | [FA0706] 18:1(9Z)-acp [Oleoyl-(acyl-carrier-protein)] [chloroplast] + [GL0201] DG(16:1(7Z)_16:2(7Z,10Z)) [chloroplastMembrane] → holo-[acyl-carrier-protein] [chloroplast] + [GL0301] TG(16:1(7Z)_16:2(7Z,10Z)_18:1(9Z)) [plastoglobuli] | several | 2.3.1.- | ATBay_0_1G50140 or ATBay_0_3G35930 | -
galactolipid galactosyltransferase | [GL0501] MGDG(18:2(9Z,12Z)_18:3(9Z,12Z,15Z)) + [GL0501] MGDG(18:2(9Z,12Z)/16:3(7Z,10Z,13Z)), prokaryotic → [GL0501] DGDG(18:2(9Z,12Z)_18:3(9Z,12Z,15Z)) + [GL0201] DG(18:2(9Z,12Z)/16:3(7Z,10Z,13Z)), prokaryotic | chloroplastMembrane | 2.4.1.184 | - | -
phytyl ester synthase | [FA0706] 18:1(9Z)-acp [Oleoyl-(acyl-carrier-protein)] [chloroplast] + [GL0201] DG(18:2(9Z,12Z)/16:3(7Z,10Z,13Z)), prokaryotic [chloroplastMembrane] → holo-[acyl-carrier-protein] [chloroplast] + [GL0301] TG(16:3(7Z,10Z,13Z)_18:1(9Z)_18:2(9Z,12Z)) [plastoglobuli] | several | 2.3.1.- | ATBay_0_1G50140 or ATBay_0_3G35930 | -
phytyl ester synthase | [FA0705] CoA 18:2(9Z,12Z) [Linoleoyl-CoA] [chloroplastMembrane] + [GL0201] DG(18:2(9Z,12Z)/16:3(7Z,10Z,13Z)), prokaryotic [chloroplastMembrane] → CoA [chloroplast] + [GL0301] TG(16:3(7Z,10Z,13Z)_18:2(9Z,12Z)_18:2(9Z,12Z)) [plastoglobuli] | several | 2.3.1.- | ATBay_0_1G50140 or ATBay_0_3G35930 | -
phytyl ester synthase | [FA0706] 16:0-acp [Hexadecanoyl-[acyl-carrier-protein]] [chloroplast] + [GL0201] DG(18:2(9Z,12Z)/16:3(7Z,10Z,13Z)), prokaryotic [chloroplastMembrane] → holo-[acyl-carrier-protein] [chloroplast] + [GL0301] TG(18:2(9Z,12Z)/16:3(7Z,10Z,13Z)/16:0) [plastoglobuli] | several | 2.3.1.- | ATBay_0_1G50140 or ATBay_0_3G35930 | -
phytyl ester synthase | [FA0705] CoA 18:3(9Z,12Z,15Z) [Linolenoyl-CoA] [chloroplastMembrane] + [GL0201] DG(18:2(9Z,12Z)/16:3(7Z,10Z,13Z)), prokaryotic [chloroplastMembrane] → CoA [chloroplast] + [GL0301] TG(16:3(7Z,10Z,13Z)_18:2(9Z,12Z)_18:3(9Z,12Z,15Z)) [plastoglobuli] | several | 2.3.1.- | ATBay_0_1G50140 or ATBay_0_3G35930 | -
phytyl ester synthase | [FA0705] CoA 16:1(7Z) [cis-hexadec-7-enoyl-CoA] [chloroplastMembrane] + [GL0201] DG(18:2(9Z,12Z)/16:3(7Z,10Z,13Z)), prokaryotic [chloroplastMembrane] → CoA [chloroplast] + [GL0301] TG(16:1(7Z)_16:3(7Z,10Z,13Z)_18:2(9Z,12Z)) [plastoglobuli] | several | 2.3.1.- | ATBay_0_1G50140 or ATBay_0_3G35930 | -
phytyl ester synthase | [FA0705] CoA 16:2(7Z,10Z) [(7Z,10Z)-Hexadecadienoyl-CoA] [chloroplastMembrane] + [GL0201] DG(18:2(9Z,12Z)/16:3(7Z,10Z,13Z)), prokaryotic [chloroplastMembrane] → CoA [chloroplast] + [GL0301] TG(16:2(7Z,10Z)_16:3(7Z,10Z,13Z)_18:2(9Z,12Z)) [plastoglobuli] | several | 2.3.1.- | ATBay_0_1G50140 or ATBay_0_3G35930 | -
phytyl ester synthase | [FA0705] CoA 16:3(7Z,10Z,13Z) [(7Z,10Z,13Z)-Hexadecatrienoyl-CoA] [chloroplastMembrane] + [GL0201] DG(18:2(9Z,12Z)/16:3(7Z,10Z,13Z)), prokaryotic [chloroplastMembrane] → CoA [chloroplast] + [GL0301] TG(18:2(9Z,12Z)/16:3(7Z,10Z,13Z)/16:3(7Z,10Z,13Z)) [plastoglobuli] | several | 2.3.1.- | ATBay_0_1G50140 or ATBay_0_3G35930 | -
phytyl ester synthase | [FA0706] 18:0-acp [Stearoyl-(acyl-carrier-protein)] [chloroplast] + [GL0201] DG(18:2(9Z,12Z)/16:3(7Z,10Z,13Z)), prokaryotic [chloroplastMembrane] → holo-[acyl-carrier-protein] [chloroplast] + [GL0301] TG(18:2(9Z,12Z)/16:3(7Z,10Z,13Z)/18:0) [plastoglobuli] | several | 2.3.1.- | ATBay_0_1G50140 or ATBay_0_3G35930 | -